Fatty acid synthesis in an organism or community that the file does not name
Subsystem of NbombycisCQ1 (maureencarey/paradigm), a genome-scale metabolic model of an organism or community that the file does not name. It holds 4 reactions and 1 gene.
The model file names no subsystems; reactions are grouped by the subsystem or pathway that their identifiers have in BiGG, VMH, KEGG or MetaCyc, so a group may be only a fragment of its pathway.

reaction | equation | compartment | EC | gene rule | PMID
C190cSN | S-Adenosyl-L-methionine + Cis-octadec-11-enoyl-[acyl-carrier protein] (n-C18:1) → S-Adenosyl-L-homocysteine + 19 carbon cyclopropane-ACP + H+ | cytosol | - | NBO_4g0009-t26_1-p1 | -
3-hydroxy-octadecanoyl-ACP synthesis | 2 H+ + Malonyl-[acyl-carrier protein] + Nicotinamide adenine dinucleotide phosphate - reduced + Palmitoyl-ACP (n-C16:0ACP) → (R)-3-Hydroxyoctadecanoyl-[acyl-carrier protein] + Acyl carrier protein + CO2 + Nicotinamide adenine dinucleotide phosphate | cytosol | - | NBO_4g0009-t26_1-p1 | -
C180SN | Acetoacetyl-ACP + 23 H+ + 7 Malonyl-[acyl-carrier protein] + 16 Nicotinamide adenine dinucleotide phosphate - reduced → 7 Acyl carrier protein + 7 CO2 + 8 H2O + 16 Nicotinamide adenine dinucleotide phosphate + Octadecanoyl-ACP (n-C18:0ACP) | cytosol | - | NBO_4g0009-t26_1-p1 | -
Butyrate Coenzyme A Ligase | ATP + Coenzyme A + Decanoate (n-C10:0) → AMP + Decanoyl-CoA (n-C10:0CoA) + Diphosphate | cytosol | - | - | -